Lipopolysaccharide biosynthesis in Roseobacter denitrificans (strain ATCC 33942 / OCh 114)
Subsystem of Path2Models BMID000000141474, a genome-scale metabolic model of Roseobacter denitrificans (strain ATCC 33942 / OCh 114). It holds 12 reactions and 18 genes.
The model assigns no subsystems; reactions are grouped by the KEGG pathway of their KEGG reaction, so a group may be only a fragment of its pathway. Arrows are two-way because the pipeline did not curate directions.

- (KDO)2-(lauroyl)-lipid IVA + holo-[acyl-carrier protein] <-> a dodecanoyl-[acp] + (KDO)2-lipid IVA in the intracellular. R05146 (EC 2.3.1.-), encoded by RD1_2557 or MetaCyc_GJIZ_2412_MONOMER.
- H(+) + CMP + (KDO)2-lipid IVA <-> (KDO)-lipid IVA + CMP-3-deoxy-D-manno-octulosonate in the intracellular. CMP-3-deoxy-D-manno-oct-2-ulosonate:(KDO)-lipid IVA 3-deoxy-D-manno-oct-2-ulosonate transferase (EC 2.4.99.13), encoded by RD1_0293 or RD1_3308 or MetaCyc_GJIZ_3118_MONOMER.
- H(+) + diphosphate(3-) + CMP-3-deoxy-D-manno-octulosonate <-> CTP(3-) + 3-deoxy-D-manno-octulosonate in the intracellular. CTP:3-deoxy-D-manno-octulosonate cytidylyltransferase (EC 2.7.7.38), encoded by RD1_0375 or MetaCyc_GJIZ_355_MONOMER.
- phosphate + 3-deoxy-D-manno-octulosonate <-> 8-phosphonato-3-deoxy-D-manno-oct-2-ulosonate(3-) + H2O in the intracellular. 3-Deoxy-D-manno-octulosonate-8-phosphate 8-phosphohydrolase (EC 3.1.3.45), no gene assigned.
- D-arabinose 5-phosphate + H2O + phosphoenolpyruvate <-> 8-phosphonato-3-deoxy-D-manno-oct-2-ulosonate(3-) + phosphate in the intracellular. phosphoenolpyruvate:D-arabinose-5-phosphate C-(1-carboxyvinyl)transferase (phosphate-hydrolysing, 2-carboxy-2-oxoethyl-forming) (EC 2.5.1.55, 4.1.2.16), encoded by RD1_1661 or MetaCyc_GJIZ_1565_MONOMER.
- H(+) + (KDO)-lipid IVA + CMP <-> lipid IVA(4-) + CMP-3-deoxy-D-manno-octulosonate in the intracellular. CMP-3-deoxy-D-manno-oct-2-ulosonate:lipid IVA 3-deoxy-D-manno-oct-2-ulosonate transferase (EC 2.4.99.12), encoded by RD1_0293 or RD1_3308 or MetaCyc_GJIZ_278_MONOMER or MetaCyc_GJIZ_3118_MONOMER.
- H(+) + lipid IVA(4-) + ADP <-> lipid A disaccharide + ATP in the intracellular. ATP:2,3,2',3'-tetrakis(3-hydroxytetradecanoyl)-D-glucosaminyl-beta-D-1,6-glucosaminyl-alpha-phosphate 4-O'-phosphotransferase (EC 2.7.1.130), encoded by RD1_0294 or MetaCyc_GJIZ_279_MONOMER.
- H(+) + lipid A disaccharide + UDP <-> UDP-2,3-bis(3-hydroxytetradecanoyl)-D-glucosamine(2-) + lipid X(2-) in the intracellular. UDP-2,3-bis(3-hydroxytetradecanoyl)glucosamine:2,3-bis-(3-hydroxytetradecanoyl)-alpha-D-glucosaminyl-1-phosphate 2,3-bis(3-hydroxytetradecanoyl)-glucosaminyltransferase (EC 2.4.1.182), encoded by RD1_2598 or MetaCyc_GJIZ_2449_MONOMER.
- 2 H(+) + lipid X(2-) + UMP(2-) <-> UDP-2,3-bis(3-hydroxytetradecanoyl)-D-glucosamine(2-) + H2O in the intracellular. UDP-2,3-bis[(3R)-3-hydroxymyristoyl]-alpha-D-glucosamine 2,3-bis[(3R)-3-hydroxymyristoyl]-beta-D-glucosaminyl 1-phosphate phosphohydrolase (EC 3.6.1.54), no gene assigned.
- UDP-2,3-bis(3-hydroxytetradecanoyl)-D-glucosamine(2-) + holo-[acyl-carrier protein] <-> (3R)-3-Hydroxytetradecanoyl-[acyl-carrier protein] + UDP-3-O-[(3R)-3-hydroxytetradecanoyl]-D-glucosamine(1-) in the intracellular. (3R)-3-hydroxymyristoyl-[acyl-carrier protein]:UDP-3-O-[(3R)-3-hydroxymyristoyl]-alpha-D-glucosamine N-acetyltransferase (EC 2.3.1.191), encoded by RD1_2620.
- UDP-3-O-[(3R)-3-hydroxytetradecanoyl]-N-acetyl-alpha-D-glucosamine + holo-[acyl-carrier protein] <-> (3R)-3-Hydroxytetradecanoyl-[acyl-carrier protein] + UDP-N-acetyl-alpha-D-glucosamine(2-) in the intracellular. (R)-3-Hydroxytetradecanoly-[acyl-carrier-protein]:UDP-N-acetyl-glucosamine 3-O-(3-hydroxytetradecanoyl)transferase (EC 2.3.1.129), encoded by RD1_2596.
- H2O + UDP-3-O-[(3R)-3-hydroxytetradecanoyl]-N-acetyl-alpha-D-glucosamine <-> UDP-3-O-[(3R)-3-hydroxytetradecanoyl]-D-glucosamine(1-) + acetate in the intracellular. UDP-3-O-[(3R)-3-hydroxymyristoyl]-N-acetylglucosamine amidohydrolase (EC 3.5.1.108), encoded by RD1_3346 or MetaCyc_GJIZ_3155_MONOMER.